One subsystem of blankName (saracardoso/Metabolic_Models), a genome-scale metabolic model of Homo sapiens: 10 reactions and 100 genes.

1. MAR03975, EC 3.6.1.1
   H2O + PPi => H+ + 2 Pi  (endoplasmic reticulum)
   Genes: LHPP or PPA2 or PRUNE1 or PPA1
   Evidence: PMID 10542310, 16300924

2. MAR03977, EC 3.6.1.1
   H2O + PPi => H+ + 2 Pi  (cytosol)
   Genes: LHPP or PPA2 or PRUNE1 or PPA1
   Evidence: PMID 10542310, 16300924

3. MAR03979, EC 3.6.1.1
   H2O + PPi => H+ + 2 Pi  (peroxisome)
   Genes: LHPP or PPA2 or PRUNE1 or PPA1
   Evidence: PMID 10542310, 16300924

4. MAR06911, EC 1.5.5.1
   FADH2 + ubiquinone <=> FAD + ubiquinol  (mitochondria)
   Genes: ETFB or ETFA or SDHC or ETFDH

5. MAR06912, EC 3.6.1.1
   H2O + PPi => H+ + 2 Pi  (mitochondria)
   Genes: LHPP or PPA2 or PRUNE1 or PPA1
   Evidence: PMID 10542310, 16300924

6. MAR06916, EC 3.6.1.3, 3.6.1.5, 3.6.3.1, 3.6.3.10, 3.6.3.14, 3.6.3.8, 3.6.3.9, 3.6.4.3, 3.6.4.4, 3.6.4.6, 3.6.4.12, 3.6.4.13
   ADP [mitochondria] + Pi [mitochondria] + 3 H+ [inner mitochondria] => ATP [mitochondria] + 2 H+ [mitochondria] + H2O [mitochondria]
   Genes: ATP5F1D and ATP5F1B and ATP5PB and ATP5F1E and ATP5MC2 and ATP5F1A and ATP5MC3 and ATP5PF and ATP5MJ and ATP5MC1 and ATP5F1C and ATP5MG and ATP5PD and ATP5ME and ATP5MK and MT-ATP6 and MT-ATP8 and ATP5MF and ATP5PO
   Evidence: PMID 2687158

7. MAR06921, EC 1.6.5.3
   5 H+ [mitochondria] + NADH [mitochondria] + ubiquinone [mitochondria] => NAD+ [mitochondria] + ubiquinol [mitochondria] + 4 H+ [inner mitochondria]
   Genes: NDUFAB1 and NDUFS1 and NDUFB4 and NDUFB2 and NDUFB7 and NDUFC1 and NDUFS8 and NDUFS7 and NDUFB3 and NDUFA8 and NDUFA1 and NDUFA5 and NDUFA10 and NDUFA2 and NDUFB5 and NDUFA9 and NDUFB10 and NDUFS6 and NDUFB11 and NDUFB9 and NDUFC2 and NDUFS2 and NDUFV3 and NDUFS4 and NDUFB6 and NDUFB8 and NDUFV1 and NDUFS5 and NDUFA3 and NDUFA11 and NDUFV2 and NDUFB1 and NDUFA12 and NDUFA6 and NDUFA13 and COXFA4 and MT-ND6 and MT-ND2 and MT-ND5 and MT-ND3 and MT-ND4 and MT-ND1 and MT-ND4L and NDUFS3
   Evidence: PMID 8443209

8. MAR06914, EC 1.9.3.1
   4 ferrocytochrome C [mitochondria] + 8 H+ [mitochondria] + O2 [mitochondria] => 4 ferricytochrome C [mitochondria] + 2 H2O [mitochondria] + 4 H+ [inner mitochondria]
   Genes: COX6A1 and COX7A2 and COX6B1 and COX7C and COX4I2 and COX4I1 and COX7B and COX5B and COX6A2 and COX6B2 and COX7A1 and COX6C and COX7B2 and COX8A and COX5A and COX8C and MT-CO2 and MT-CO1 and MT-CO3
   Evidence: PMID 3030416 Closed in the default model.

9. MAR06918, EC 1.10.2.2
   2 ferricytochrome C [mitochondria] + 2 H+ [mitochondria] + ubiquinol [mitochondria] => 2 ferrocytochrome C [mitochondria] + ubiquinone [mitochondria] + 4 H+ [inner mitochondria]
   Genes: UQCRC1 and UQCR11 and UQCRC2 and UQCRB and UQCRQ and UQCRFS1 and UQCRH and CYC1 and UQCR10 and MT-CYB
   Evidence: PMID 459885

10. CYOOm3i
   4 ferrocytochrome C [mitochondria] + 7.92 H+ [mitochondria] + O2 [mitochondria] => 4 ferricytochrome C [mitochondria] + 1.96 H2O [mitochondria] + 0.02 O2- [mitochondria] + 4 H+ [inner mitochondria]
   Genes: COX6A1 and COX7A2 and COX6B1 and COX7C and COX4I2 and COX4I1 and COX7B and COX5B and COX6A2 and COX6B2 and COX7A1 and COX6C and COX7B2 and COX8A and COX5A and COX8C and MT-CO2 and MT-CO1 and MT-CO3

Genes: LHPP, PPA2, PRUNE1, PPA1, ETFB, ETFA, SDHC, ETFDH, COX6A1, COX7A2, COX6B1, COX7C, COX4I2, COX4I1, COX7B, COX5B, COX6A2, COX6B2, COX7A1, COX6C, COX7B2, COX8A, COX5A, COX8C, MT-CO2, MT-CO1, MT-CO3, ATP5F1D, ATP5F1B, ATP5PB, ATP5F1E, ATP5MC2, ATP5F1A, ATP5MC3, ATP5PF, ATP5MJ, ATP5MC1, ATP5F1C, ATP5MG, ATP5PD, ATP5ME, ATP5MK, MT-ATP6, MT-ATP8, ATP5MF, ATP5PO, UQCRC1, UQCR11, UQCRC2, UQCRB, UQCRQ, UQCRFS1, UQCRH, CYC1, UQCR10, MT-CYB, NDUFAB1, NDUFS1, NDUFB4, NDUFB2, NDUFB7, NDUFC1, NDUFS8, NDUFS7, NDUFB3, NDUFA8, NDUFA1, NDUFA5, NDUFA10, NDUFA2, NDUFB5, NDUFA9, NDUFB10, NDUFS6, NDUFB11, NDUFB9, NDUFC2, NDUFS2, NDUFV3, NDUFS4, NDUFB6, NDUFB8, NDUFV1, NDUFS5, NDUFA3, NDUFA11, NDUFV2, NDUFB1, NDUFA12, NDUFA6, NDUFA13, COXFA4, MT-ND6, MT-ND2, MT-ND5, MT-ND3, MT-ND4, MT-ND1, MT-ND4L, NDUFS3

Subsystem: Oxidative phosphorylation